Xylan Metabolism in an organism or community that the file does not name
Subsystem of SRR9220134.asm1 (Gibbons-Lab/2021_microbiome_course_data), a genome-scale metabolic model of an organism or community that the file does not name. It holds 4 reactions and 1 gene.
The model file names no subsystems; reactions are grouped by the subsystem or pathway that their identifiers have in BiGG, VMH, KEGG or MetaCyc, so a group may be only a fragment of its pathway.

reaction | equation | compartment | EC | gene rule | PMID
Alpha-glucuronidase, de-branching xylan | H2O + Xylan (4 backbone units, 1 glcur side chain) <=> D-Glucuronate + Xylotetraose | cytosol | - | - | -
Exo-xylosidase | 3 H2O + Xylotetraose <=> 4 D-Xylose | cytosol | - | k141_63_17 | -
Exo-xylosidase | 2 H2O + Xylotriose <=> 3 D-Xylose | cytosol | - | k141_63_17 | -
Exo-xylosidase | H2O + Xylobiose <=> 2 D-Xylose | cytosol | - | k141_63_17 | -